1408452.3 (emmamglass/ProbioticsAndWomensHealth): Biosynthesis of unsaturated fatty acids
Organism: Mycobacterium genavense ATCC 51234
5 reactions and 45 genes.
The model file names no subsystems; reactions are grouped by the subsystem or pathway that their identifiers have in BiGG, VMH, KEGG or MetaCyc, so a group may be only a fragment of its pathway.
Identifiers like mfj:MFLOJ_40800 are KEGG genes, often of other species, which seem to stand in for this genome's matching genes.

reaction | equation | compartment | EC | gene rule | PMID
rxn07573_c: rxn07573 | 3-Oxostearoyl-CoA + NADPH + H+ <-> 3-Hydroxystearoyl-CoA + NADP | cytosol | 1.1.1.- | mfj:MFLOJ_40800 or mpa:MAP_1707 or mlp:MLM_0464 or tpx:Turpa_2779 or stre:GZL_p00222 or amd:AMED_4941 or mia:OCU_16540 or apre:CNX65_20595 or cthm:CFE_0983 or lcv:FBA2_05595 or mfj:MFLOJ_21460 or mxe:MYXE_06930 or fal:FRAAL3362 or mfj:MFLOJ_30620 or myo:OEM_06150 or bja:bll1230 or mpa:MAP_0603 or sacg:FDZ84_06455 or ndk:I601_0570 or mfj:MFLOJ_23730 or dwd:DSCW_59070 or cna:AB433_04785 or halb:EKH57_14615 or mauu:NCTC10437_04370 or salu:DC74_2502 or psee:FRP1_00050 or cub:BJK06_15000 or toy:FO059_17570 or rrz:CS378_14535 or labp:FJ695_01330 or mfj:MFLOJ_07270 or dwd:DSCW_59060 or mno:Mnod_3437 or mfj:MFLOJ_49820 or clz:BIU88_11800 or marm:YQ22_16860 or sma:SAVERM_7259 or amn:RAM_07280 or mfj:MFLOJ_50740 or mste:MSTE_01962 or rer:RER_51740 or brw:GOP56_10450 | -
rxn07725_c: rxn07725 | (6Z,9Z,12Z,15Z,18Z,21Z)-3-Hydroxytetracosahexa-6,9,12,15,18,21- enoyl-CoA <-> (2E,6Z,9Z,12Z,15Z,18Z,21Z)-Tetracosahepta-2,6,9,12,15,18,21-enoyl- CoA + H2O | cytosol | 4.2.1.- | mfj:MFLOJ_44180 | -
rxn07724_c: rxn07724 | (2E,6Z,9Z,12Z,15Z,18Z,21Z)-Tetracosahepta-2,6,9,12,15,18,21-enoyl- CoA + FADH2 -> (6Z,9Z,12Z,15Z,18Z,21Z)-Tetracosahexaenoyl-CoA + FAD | cytosol | 1.3.3.6 | mshg:MSG_03314 or cdo:CDOO_09020 | -
rxn07741_c: rxn07741 | (6Z,9Z,12Z,15Z,18Z)-3-Hydroxytetracosapenta-6,9,12,15,18-enoyl-CoA <-> (2E,6Z,9Z,12Z,15Z,18Z)-Tetracosahexa-2,6,9,12,15,18-enoyl-CoA + H2O | cytosol | 4.2.1.- | mfj:MFLOJ_44180 | -
rxn07740_c: rxn07740 | (2E,6Z,9Z,12Z,15Z,18Z)-Tetracosahexa-2,6,9,12,15,18-enoyl-CoA + FADH2 -> (6Z,9Z,12Z,15Z,18Z)-Tetracosapentaenoyl-CoA + FAD | cytosol | 1.3.3.6 | mshg:MSG_03314 or cdo:CDOO_09020 | -

Genes: mfj:MFLOJ_40800, mpa:MAP_1707, mlp:MLM_0464, tpx:Turpa_2779, stre:GZL_p00222, amd:AMED_4941, mia:OCU_16540, apre:CNX65_20595, cthm:CFE_0983, lcv:FBA2_05595, mfj:MFLOJ_21460, mxe:MYXE_06930, fal:FRAAL3362, mfj:MFLOJ_30620, myo:OEM_06150, bja:bll1230, mpa:MAP_0603, sacg:FDZ84_06455, ndk:I601_0570, mfj:MFLOJ_23730, dwd:DSCW_59070, cna:AB433_04785, halb:EKH57_14615, mauu:NCTC10437_04370, salu:DC74_2502, psee:FRP1_00050, cub:BJK06_15000, toy:FO059_17570, rrz:CS378_14535, labp:FJ695_01330, mfj:MFLOJ_07270, dwd:DSCW_59060, mno:Mnod_3437, mfj:MFLOJ_49820, clz:BIU88_11800, marm:YQ22_16860, sma:SAVERM_7259, amn:RAM_07280, mfj:MFLOJ_50740, mste:MSTE_01962, rer:RER_51740, brw:GOP56_10450, mfj:MFLOJ_44180, mshg:MSG_03314, cdo:CDOO_09020